One subsystem of AGORA 1.03 Trueperella pyogenes MS249, a genome-scale metabolic model of Trueperella pyogenes MS249: 4 reactions and 3 genes.

reaction | equation | compartment | EC | gene rule | PMID
L-Glutamate 5-Semialdehyde Dehydratase (Spontaneous) | L-Glutamate 5-semialdehyde -> 1-Pyrroline-5-carboxylate + H2O + H+ | cytosol | - | unknown gene | -
ornithine carbamoyltransferase | Carbamoyl phosphate + Ornithine <-> L-citrulline + H+ + phosphate | cytosol | 2.1.3.3 | g.215043.CDS.525 | -
Ornithine Decarboxylase | H+ + Ornithine -> CO2 + Putrescine | cytosol | 4.1.1.17 | g.215043.CDS.348 | -
Spermidine Synthase | S-Adenosylmethioninamine + Putrescine -> 5-Methylthioadenosine + H+ + Spermidine | cytosol | 2.5.1.16 | g.215043.CDS.593 | -

Genes: g.215043.CDS.525, g.215043.CDS.348, g.215043.CDS.593

Subsystem: Urea cycle